Organism: Escherichia coli W
Category: Metabolite Pathway / Metabolic

Summary:
The synthesis of amino sugars and nucleotide sugars starts with the phosphorylation of N-Acetylmuramic acid (MurNac) through its transport from the periplasmic space to the cytoplasm. Once in the cytoplasm, MurNac and water undergo a reversible reaction through a N-acetylmuramic acid 6-phosphate etherase, producing a D-lactic acid and N-Acetyl-D-Glucosamine 6-phosphate. This latter compound can also be introduced into the cytoplasm through a phosphorylating PTS permase in the inner membrane that allows for the transport of N-Acetyl-D-glucosamine from the periplasmic space. N-Acetyl-D-Glucosamine 6-phosphate can also be obtained from chitin dependent reactions. Chitin is hydrated through a bifunctional chitinase to produce chitobiose. This in turn gets hydrated by a beta-hexosaminidase to produce N-acetyl-D-glucosamine. The latter undergoes an atp dependent phosphorylation leading to the production of N-Acetyl-D-Glucosamine 6-phosphate. N-Acetyl-D-Glucosamine 6-phosphate is then be deacetylated in order to produce Glucosamine 6-phosphate through a N-acetylglucosamine-6-phosphate deacetylase. This compound can either be isomerized or deaminated into Beta-D-fructofuranose 6-phosphate through a glucosamine-fructose-6-phosphate aminotransferase and a glucosamine-6-phosphate deaminase respectively. Glucosamine 6-phosphate undergoes a reversible reaction to glucosamine 1 phosphate through a phosphoglucosamine mutase. This compound is then acetylated through a bifunctional protein glmU to produce a N-Acetyl glucosamine 1-phosphate. N-Acetyl glucosamine 1-phosphate enters the nucleotide sugar synthesis by reacting with UTP and hydrogen ion through a bifunctional protein glmU releasing pyrophosphate and a Uridine diphosphate-N-acetylglucosamine.This compound can either be isomerized into a UDP-N-acetyl-D-mannosamine or undergo a reaction with phosphoenolpyruvic acid through UDP-N-acetylglucosamine 1-carboxyvinyltransferase releasing a phosphate and a UDP-N-Acetyl-alpha-D-glucosamine-enolpyruvate. UDP-N-acetyl-D-mannosamine undergoes a NAD dependent dehydrogenation through a UDP-N-acetyl-D-mannosamine dehydrogenase, releasing NADH, a hydrogen ion and a UDP-N-Acetyl-alpha-D-mannosaminuronate, This compound is then used in the production of enterobacterial common antigens. UDP-N-Acetyl-alpha-D-glucosamine-enolpyruvate is reduced through a NADPH dependent UDP-N-acetylenolpyruvoylglucosamine reductase, releasing a NADP and a UDP-N-acetyl-alpha-D-muramate. This compound is involved in the D-glutamine and D-glutamate metabolism.

References:
PMID 1530890, PMID 14702039

Pathway: Amino Sugar and Nucleotide Sugar Metabolism II (SMP0427304)